A KEGG organism pathway
Organism: Staphylococcus aureus subsp. aureus SA40 (CA-MRSA) (Prokaryotes > Bacteria > Bacilli > Staphylococcus)
The steps and any description are KEGG's general ones. This genome's genes are matched to them by orthology.

[Reaction sequence 1]
1. Pyruvate => (S)-2-Acetolactate. (S)-2-Acetolactate + CO2 <=> 2 Pyruvate (R00226, EC 2.2.1.6). Catalysed by acetolactate synthase I/II/III large subunit: ilvB (SA40_1811), SA40_1961; acetolactate synthase I/III small subunit: SA40_1812.
2. (S)-2-Acetolactate <=> 3-Hydroxy-3-methyl-2-oxobutanoic acid (R05071, EC 1.1.1.86). Catalysed by ketol-acid reductoisomerase: ilvC (SA40_1813).
3. 3-Hydroxy-3-methyl-2-oxobutanoic acid <=> (R)-2,3-Dihydroxy-3-methylbutanoate. (R)-2,3-Dihydroxy-3-methylbutanoate + NADP+ <=> 3-Hydroxy-3-methyl-2-oxobutanoic acid + NADPH + H+ (R04440, EC 1.1.1.86). Catalysed by ketol-acid reductoisomerase: ilvC.
- Alternative to steps 2-3: (S)-2-Acetolactate => (R)-2,3-Dihydroxy-3-methylbutanoate. (R)-2,3-Dihydroxy-3-methylbutanoate + NADP+ <=> (S)-2-Acetolactate + NADPH + H+ (R04439, EC 1.1.1.86). Catalysed by ketol-acid reductoisomerase: ilvC.
4. (R)-2,3-Dihydroxy-3-methylbutanoate => 3-Methyl-2-oxobutanoic acid. (R)-2,3-Dihydroxy-3-methylbutanoate <=> 3-Methyl-2-oxobutanoic acid + H2O (R04441, EC 4.2.1.9). Catalysed by dihydroxy-acid dehydratase: ilvD (SA40_1810).
5. 3-Methyl-2-oxobutanoic acid => L-Valine. L-Valine + 2-Oxoglutarate <=> 3-Methyl-2-oxobutanoic acid + L-Glutamate (R01214, EC 2.6.1.42). Catalysed by branched-chain amino acid aminotransferase: SA40_0494.
6. New starting compound: 2-Oxobutanoate => (S)-2-Aceto-2-hydroxybutanoate. Pyruvate + 2-Oxobutanoate <=> (S)-2-Aceto-2-hydroxybutanoate + CO2 (R08648, EC 2.2.1.6). Catalysed by acetolactate synthase I/II/III large subunit: ilvB, SA40_1961; acetolactate synthase I/III small subunit: SA40_1812.
7. (S)-2-Aceto-2-hydroxybutanoate <=> (R)-3-Hydroxy-3-methyl-2-oxopentanoate (R05069, EC 1.1.1.86). Catalysed by ketol-acid reductoisomerase: ilvC.
8. (R)-3-Hydroxy-3-methyl-2-oxopentanoate <=> (R)-2,3-Dihydroxy-3-methylpentanoate. (R)-2,3-Dihydroxy-3-methylpentanoate + NADP+ <=> (R)-3-Hydroxy-3-methyl-2-oxopentanoate + NADPH + H+ (R05068, EC 1.1.1.86). Catalysed by ketol-acid reductoisomerase: ilvC.
9. (R)-2,3-Dihydroxy-3-methylpentanoate => (S)-3-Methyl-2-oxopentanoic acid. (R)-2,3-Dihydroxy-3-methylpentanoate <=> (S)-3-Methyl-2-oxopentanoic acid + H2O (R05070, EC 4.2.1.9). Catalysed by dihydroxy-acid dehydratase: ilvD.
10. (S)-3-Methyl-2-oxopentanoic acid => L-Isoleucine. L-Isoleucine + 2-Oxoglutarate <=> (S)-3-Methyl-2-oxopentanoic acid + L-Glutamate (R02199, EC 2.6.1.42). Catalysed by branched-chain amino acid aminotransferase: SA40_0494.

[Reaction sequence 2]
1. 3-Methyl-2-oxobutanoic acid + Acetyl-CoA => alpha-Isopropylmalate. alpha-Isopropylmalate + CoA <=> Acetyl-CoA + 3-Methyl-2-oxobutanoic acid + H2O (R01213, EC 2.3.3.13). Catalysed by 2-isopropylmalate synthase: SA40_0843, leuA (SA40_1814).
2. alpha-Isopropylmalate <=> (2R,3S)-3-Isopropylmalate. alpha-Isopropylmalate <=> 2-Isopropylmaleate + H2O (R03968, EC 4.2.1.33). Catalysed by 3-isopropylmalate/(R)-2-methylmalate dehydratase large subunit: leuC (SA40_1816); 3-isopropylmalate/(R)-2-methylmalate dehydratase small subunit: leuD (SA40_1817). Then: (2R,3S)-3-Isopropylmalate <=> 2-Isopropylmaleate + H2O (R04001, EC 4.2.1.33). Catalysed by 3-isopropylmalate/(R)-2-methylmalate dehydratase large subunit: leuC; 3-isopropylmalate/(R)-2-methylmalate dehydratase small subunit: leuD.
3. (2R,3S)-3-Isopropylmalate => 4-Methyl-2-oxopentanoate. (2R,3S)-3-Isopropylmalate + NAD+ <=> (2S)-2-Isopropyl-3-oxosuccinate + NADH + H+ (R04426, EC 1.1.1.85). Catalysed by 3-isopropylmalate dehydrogenase: leuB (SA40_1815). Then: 4-Methyl-2-oxopentanoate + CO2 <=> (2S)-2-Isopropyl-3-oxosuccinate (R01652). Non-enzymatic.

[Reaction sequence 3 (genes listed for only part of it)]
1. Pyruvate => (R)-2-Methylmalate. Reaction R07399. No gene is listed for this step.
2. (R)-2-Methylmalate => 2-Methylmaleate. (R)-2-Methylmalate <=> 2-Methylmaleate + H2O (R03896, EC 4.2.1.35). Catalysed by 3-isopropylmalate/(R)-2-methylmalate dehydratase large subunit: leuC; 3-isopropylmalate/(R)-2-methylmalate dehydratase small subunit: leuD.
3. 2-Methylmaleate => D-erythro-3-Methylmalate. 2-Methylmaleate + H2O <=> D-erythro-3-Methylmalate (R03898, EC 4.2.1.35). Catalysed by 3-isopropylmalate/(R)-2-methylmalate dehydratase large subunit: leuC; 3-isopropylmalate/(R)-2-methylmalate dehydratase small subunit: leuD.
4. D-erythro-3-Methylmalate => 2-Oxobutanoate. 2-Oxobutanoate + CO2 + NADH + H+ <=> D-erythro-3-Methylmalate + NAD+ (R00994, EC 1.1.1.85). Catalysed by 3-isopropylmalate dehydrogenase: leuB.

[Further reactions]
- L-Threonine => 2-Oxobutanoate. L-Threonine <=> 2-Oxobutanoate + Ammonia (R00996, EC 4.3.1.19). Catalysed by threonine dehydratase: tdcB (SA40_1312), ilvA (SA40_1818).
- L-Leucine <=> 4-Methyl-2-oxopentanoate. L-Leucine + 2-Oxoglutarate <=> 4-Methyl-2-oxopentanoate + L-Glutamate (R01090, EC 2.6.1.42). Catalysed by branched-chain amino acid aminotransferase: SA40_0494.

Name of this pathway: Valine, leucine and isoleucine biosynthesis - Staphylococcus aureus subsp. aureus SA40 (CA-MRSA)
KEGG pathway saus00290
Class: Metabolism > Amino acid metabolism

[Modules complete in this genome]
- Valine/isoleucine biosynthesis, pyruvate => valine / 2-oxobutanoate => isoleucine (M00019)
- Isoleucine biosynthesis, threonine => 2-oxobutanoate => isoleucine (M00570)
- Leucine biosynthesis, 2-oxoisovalerate => 2-oxoisocaproate (M00432)
